A KEGG organism pathway
Organism: Nitratidesulfovibrio vulgaris Hildenborough (Prokaryotes > Bacteria > Thermodesulfobacteriota > Nitratidesulfovibrio)
The steps and any description are KEGG's general ones. This genome's genes are matched to them by orthology.

[Reaction sequence 1 (genes listed for only part of it)]
(1) D-Glucose 1-phosphate => UDP-glucose. UTP + D-Glucose 1-phosphate <=> Diphosphate + UDP-glucose (R00289, EC 2.7.7.9). Catalysed by UTP--glucose-1-phosphate uridylyltransferase: galU (DVU_1283), DVU_2322.
(2) UDP-glucose => Amylose. Reaction R00292. No gene is listed for this step.
(3) From the substrate of step 1: D-Glucose 1-phosphate => ADP-glucose. Reaction R00948. No gene is listed for this step.
(4) ADP-glucose => Amylose. ADP-glucose + Amylose <=> ADP + Amylose (R02421, EC 2.4.1.21). Catalysed by starch synthase: glgA (DVU_2244).
(5) Amylose <=> Starch (R02110, EC 2.4.1.18). Catalysed by 1,4-alpha-glucan branching enzyme: glgB (DVU_2243).

[Reaction sequence 2]
(1) Starch => D-Glucose 1-phosphate. Starch + Orthophosphate <=> Amylose + D-Glucose 1-phosphate (R02111, EC 2.4.1.1). Catalysed by glycogen phosphorylase: DVU_2349; 4-alpha-glucanotransferase: malQ (DVU_3148).
(2) D-Glucose 1-phosphate <=> D-Glucose 6-phosphate (R08639, EC 5.4.2.2). Catalysed by phosphoglucomutase: pgm (DVU_1428); phosphomannomutase / phosphoglucomutase: DVU_0685.

[Further reactions]
- D-Glucose 1-phosphate => CDP-glucose. CTP + D-Glucose 1-phosphate <=> Diphosphate + CDP-glucose (R00956, EC 2.7.7.33). Catalysed by glucose-1-phosphate cytidylyltransferase: DVU_0072.
- D-Glucose => D-Glucose 6-phosphate. ATP + D-Glucose <=> ADP + D-Glucose 6-phosphate (R00299, EC 2.7.1.2). Catalysed by glucokinase: DVU_1035.
- D-Glucose 6-phosphate <=> D-Fructose 6-phosphate (R00771, EC 5.3.1.9). Catalysed by glucose-6-phosphate isomerase: pgi (DVU_3222).
- Maltose => D-Glucose + Amylose. Amylose + n D-Glucose <=> n Maltose (R05196, EC 2.4.1.25). Catalysed by 4-alpha-glucanotransferase: malQ.

The pathway described above: Starch and sucrose metabolism - Nitratidesulfovibrio vulgaris Hildenborough
KEGG pathway dvu00500
Class: Metabolism > Carbohydrate metabolism
